A KEGG organism pathway
Organism: Neorhizobium sp. NCHU2750 (Prokaryotes > Bacteria > Alphaproteobacteria > Neorhizobium)
The steps and any description are KEGG's general ones. This genome's genes are matched to them by orthology.

Reaction sequence 1:
(1) L-Glutamate => gamma-L-Glutamyl-L-cysteine. ATP + L-Glutamate + L-Cysteine <=> ADP + Orthophosphate + gamma-L-Glutamyl-L-cysteine (R00894, EC 6.3.2.2). Catalysed by glutamate---cysteine ligase: gshA (NCHU2750_03570).
(2) gamma-L-Glutamyl-L-cysteine => Glutathione. ATP + gamma-L-Glutamyl-L-cysteine + Glycine <=> ADP + Orthophosphate + Glutathione (R00497, EC 6.3.2.3). Catalysed by glutathione synthase: gshB (NCHU2750_40900).

Further reactions:
* 5-Oxoproline => L-Glutamate. ATP + 5-Oxoproline + 2 H2O <=> ADP + Orthophosphate + L-Glutamate (R00251, EC 3.5.2.9). Catalysed by 5-oxoprolinase (ATP-hydrolysing) subunit A: NCHU2750_50070, NCHU2750_43750; 5-oxoprolinase (ATP-hydrolysing) subunit C: NCHU2750_43760.
* NADPH + Glutathione disulfide => NADP+ + Glutathione. 2 Glutathione + NADP+ <=> Glutathione disulfide + NADPH + H+ (R00115, EC 1.8.1.7). Catalysed by glutathione reductase (NADPH): gor (NCHU2750_17150).
* Glutathione => Glutathione disulfide. Hydrogen peroxide + 2 Glutathione <=> Glutathione disulfide + 2 H2O (R00274, EC 1.11.1.9). Catalysed by glutathione peroxidase: NCHU2750_29440.
* Glutathione => Cys-Gly + L-Glutamate. Glutathione + H2O <=> Cys-Gly + L-Glutamate (R00494, EC 3.4.19.13). Catalysed by gamma-glutamyltranspeptidase / glutathione hydrolase: ggt (NCHU2750_45560), ggt (NCHU2750_15070), ggt (NCHU2750_11430), ggt (NCHU2750_42960).
* Cys-Gly => Glycine + L-Cysteine. Cys-Gly + H2O <=> L-Cysteine + Glycine (R00899, EC 3.4.11.1, 3.4.11.2). Catalysed by leucyl aminopeptidase: pepA (NCHU2750_10270), pepA (NCHU2750_39940); aminopeptidase N: pepN (NCHU2750_08650).
* Glutathione + L-Amino acid => (5-L-Glutamyl)-L-amino acid + Cys-Gly. Glutathione + L-Amino acid <=> Cys-Gly + (5-L-Glutamyl)-L-amino acid (R01262, EC 2.3.2.2). Catalysed by gamma-glutamyltranspeptidase / glutathione hydrolase: ggt.
* RX + Glutathione => R-S-Glutathione. RX + Glutathione <=> Halide + R-S-Glutathione (R03522, EC 2.5.1.18). Catalysed by glutathione S-transferase: gst (NCHU2750_40740), gst (NCHU2750_10470), gst (NCHU2750_35400), gst (NCHU2750_06770), gst (NCHU2750_06780), gst (NCHU2750_30220).
* R-S-Glutathione => R-S-Cysteinylglycine + L-Glutamate. R-S-Glutathione + H2O <=> R-S-Cysteinylglycine + L-Glutamate (R03916, EC 2.3.2.2). Catalysed by gamma-glutamyltranspeptidase / glutathione hydrolase: ggt.
* R-S-Cysteinylglycine => S-Substituted L-cysteine + Glycine. R-S-Cysteinylglycine + H2O <=> S-Substituted L-cysteine + Glycine (R04951, EC 3.4.11.1, 3.4.11.2). Catalysed by leucyl aminopeptidase: pepA; aminopeptidase N: pepN.
* Glutathione <=> Cys-Gly + 5-Oxoproline (R11861, EC 4.3.2.7). Catalysed by glutathione-specific gamma-glutamylcyclotransferase: chaC (NCHU2750_33500), chaC (NCHU2750_07200).
* Glutathione => Glutathione disulfide. 2 Glutathione + ROOH <=> Glutathione disulfide + H2O + ROH (R12578, EC 1.11.1.27). Catalysed by glutaredoxin/glutathione-dependent peroxiredoxin: NCHU2750_05230.
* NADP+ => NADPH. Isocitrate + NADP+ <=> 2-Oxoglutarate + CO2 + NADPH + H+ (R00267, EC 1.1.1.42). Catalysed by isocitrate dehydrogenase: icdA (NCHU2750_14930).
* NADP+ => NADPH. 6-Phospho-D-gluconate + NADP+ <=> D-Ribulose 5-phosphate + CO2 + NADPH + H+ (R01528, EC 1.1.1.44). Catalysed by 6-phosphogluconate dehydrogenase: gntZ (NCHU2750_16160), gntZ (NCHU2750_47750).
* NADP+ => NADPH. beta-D-Glucose 6-phosphate + NADP+ <=> D-Glucono-1,5-lactone 6-phosphate + NADPH + H+ (R02736, EC 1.1.1.363, 1.1.1.49). Catalysed by glucose-6-phosphate 1-dehydrogenase: zwf (NCHU2750_03080).
* L-Ornithine => Putrescine. L-Ornithine <=> Putrescine + CO2 (R00670, EC 4.1.1.17). Catalysed by ornithine decarboxylase: NCHU2750_29060.

This pathway is Glutathione metabolism - Neorhizobium sp. NCHU2750.
KEGG pathway nen00480
Class: Metabolism > Metabolism of other amino acids

Modules complete in this genome:
* Glutathione biosynthesis, glutamate => glutathione (M00118)
